tmpcompute (MatheusAmorim7/archivesforfastcore): Bile acid synthesis
Organism: an organism or community that the file does not name
3 reactions.
The model file names no subsystems; reactions are grouped by the subsystem or pathway that their identifiers have in BiGG, VMH, KEGG or MetaCyc, so a group may be only a fragment of its pathway.

reaction | equation | compartment | EC | gene rule | PMID
r0301 | ATP(c) + Xanthosine-5P(c) + NH3(c) → AMP(c) + PPi(c) + GMP(c) | cyto | - | - | -
r0741: 5Beta-Cholestane-3Alpha, 7Alpha, 12Alpha-Triol, NADPH:Oxygen Oxidoreductase (26-Hydroxylating) Bile Acid Biosynthesis | 3alpha,7alpha,12alpha-Trihydroxycoprostane(c) + NADPH(c) + O2(c) ⇌ 5beta-Cholestane-3alpha,7alpha,12alpha,26-tetrol(c) + H2O(c) + NADP+(c) | cyto | - | - | -
r1025: Active transport | 7alpha,12alpha-Dihydroxycholest-4-en-3-one(r) [golErMi] + 2 ATP(r) [golErMi] + 2 H2O(r) [golErMi] → 7alpha,12alpha-Dihydroxycholest-4-en-3-one(c) [cyto] + 2 ADP(r) [golErMi] + 2 Pi(r) [golErMi] | several | - | - | -